# Alanine, aspartate and glutamate metabolism - Staphylococcus aureus subsp. aureus 55/2053
KEGG pathway saua00250
Organism: Staphylococcus aureus subsp. aureus 55/2053 (Prokaryotes > Bacteria > Bacilli > Staphylococcus)
The steps and any description are KEGG's general ones. This genome's genes are matched to them by orthology.
Class: Metabolism > Amino acid metabolism

[Reactions]
- 4-Aminobutanoate <=> Succinate semialdehyde. 4-Aminobutanoate + 2-Oxoglutarate <=> Succinate semialdehyde + L-Glutamate (R01648, EC 2.6.1.19). Catalysed by 4-aminobutyrate aminotransferase: SAAG_00422.
- L-Glutamate <=> Ammonia + 2-Oxoglutarate. L-Glutamate + NAD+ + H2O <=> 2-Oxoglutarate + Ammonia + NADH + H+ (R00243, EC 1.4.1.2). Catalysed by glutamate dehydrogenase: SAAG_01311.
- L-Glutamate <=> Ammonia + 2-Oxoglutarate. L-Glutamate + NADP+ + H2O <=> 2-Oxoglutarate + Ammonia + NADPH + H+ (R00248, EC 1.4.1.13). Catalysed by glutamate synthase (NADPH) large chain: SAAG_00926; glutamate synthase (NADPH) small chain: SAAG_00927.
- L-Glutamine + 2-Oxoglutarate => L-Glutamate. 2 L-Glutamate + NADP+ <=> L-Glutamine + 2-Oxoglutarate + NADPH + H+ (R00114, EC 1.4.1.13). Catalysed by glutamate synthase (NADPH) large chain: SAAG_00926; glutamate synthase (NADPH) small chain: SAAG_00927.
- L-Glutamate => L-Glutamine. ATP + L-Glutamate + Ammonia <=> ADP + Orthophosphate + L-Glutamine (R00253, EC 6.3.1.2). Catalysed by glutamine synthetase: SAAG_01906.
- L-Glutamine => Ammonia + L-Glutamate. L-Glutamine + H2O <=> L-Glutamate + Ammonia (R00256, EC 3.5.1.2, 6.3.5.5). Catalysed by carbamoyl-phosphate synthase large subunit: SAAG_01800; carbamoyl-phosphate synthase small subunit: SAAG_01799; phosphoribosylformylglycinamidine synthase subunit PurQ / glutaminase: SAAG_02179.
- L-Glutamine => Carbamoyl phosphate. 2 ATP + L-Glutamine + HCO3- + H2O <=> 2 ADP + Orthophosphate + L-Glutamate + Carbamoyl phosphate (R00575, EC 6.3.5.5). Catalysed by carbamoyl-phosphate synthase large subunit: SAAG_01800; carbamoyl-phosphate synthase small subunit: SAAG_01799.
- 2-Oxoglutaramate => 2-Oxoglutarate. 2-Oxoglutaramate + H2O <=> 2-Oxoglutarate + Ammonia (R00269, EC 3.5.1.3). Catalysed by omega-amidase: SAAG_02534.
- L-Glutamine => D-Glucosamine 6-phosphate. L-Glutamine + D-Fructose 6-phosphate <=> L-Glutamate + D-Glucosamine 6-phosphate (R00768, EC 2.6.1.16). Catalysed by glutamine---fructose-6-phosphate transaminase (isomerizing): SAAG_02367.
- L-Glutamine => 5-Phosphoribosylamine. 5-Phosphoribosylamine + Diphosphate + L-Glutamate <=> L-Glutamine + 5-Phospho-alpha-D-ribose 1-diphosphate + H2O (R01072, EC 2.4.2.14). Catalysed by amidophosphoribosyltransferase: SAAG_02181.
- (S)-1-Pyrroline-5-carboxylate <=> L-Glutamate. (S)-1-Pyrroline-5-carboxylate + NAD+ + 2 H2O <=> L-Glutamate + NADH + H+ (R00707, EC 1.2.1.88). Catalysed by 1-pyrroline-5-carboxylate dehydrogenase: SAAG_00375.
- (S)-1-Pyrroline-5-carboxylate <=> L-Glutamate. (S)-1-Pyrroline-5-carboxylate + NADP+ + 2 H2O <=> L-Glutamate + NADPH + H+ (R00708, EC 1.2.1.88). Catalysed by 1-pyrroline-5-carboxylate dehydrogenase: SAAG_00375.
- Pyruvate => L-Alanine. L-Alanine + NAD+ + H2O <=> Pyruvate + Ammonia + NADH + H+ (R00396, EC 1.4.1.1). Catalysed by alanine dehydrogenase: SAAG_01612, SAAG_02049.
- 2-Oxosuccinamate => Oxaloacetate. 2-Oxosuccinamate + H2O <=> Oxaloacetate + Ammonia (R00348, EC 3.5.1.3). Catalysed by omega-amidase: SAAG_02534.
- L-Asparagine => L-Aspartate. L-Asparagine + H2O <=> L-Aspartate + Ammonia (R00485, EC 3.5.1.1). Catalysed by L-asparaginase: SAAG_02086.
- L-Aspartate => N6-(1,2-Dicarboxyethyl)-AMP. GTP + IMP + L-Aspartate <=> GDP + Orthophosphate + N6-(1,2-Dicarboxyethyl)-AMP (R01135, EC 6.3.4.4). Catalysed by adenylosuccinate synthase: SAAG_00557.
- N6-(1,2-Dicarboxyethyl)-AMP => Fumarate. N6-(1,2-Dicarboxyethyl)-AMP <=> Fumarate + AMP (R01083, EC 4.3.2.2). Catalysed by adenylosuccinate lyase: SAAG_02427.
- L-Aspartate => N-Carbamoyl-L-aspartate. Carbamoyl phosphate + L-Aspartate <=> Orthophosphate + N-Carbamoyl-L-aspartate (R01397, EC 2.1.3.2). Catalysed by aspartate carbamoyltransferase catalytic subunit: SAAG_01797.
- L-Aspartate => N-(L-Arginino)succinate. ATP + L-Citrulline + L-Aspartate <=> AMP + Diphosphate + N-(L-Arginino)succinate (R01954, EC 6.3.4.5). Catalysed by argininosuccinate synthase: SAAG_01314.
- N-(L-Arginino)succinate => Fumarate. N-(L-Arginino)succinate <=> Fumarate + L-Arginine (R01086, EC 4.3.2.1). Catalysed by argininosuccinate lyase: SAAG_01313.

[Compounds on the reference map, across all species]
Ammonia; Pyruvate; L-Glutamate; 2-Oxoglutarate; Oxaloacetate; L-Alanine; Succinate; L-Aspartate; L-Glutamine; Fumarate; L-Asparagine; Citrate; Carbamoyl phosphate; Succinate semialdehyde; 4-Aminobutanoate; D-Glucosamine 6-phosphate; D-Aspartate; N-Carbamoyl-L-aspartate; 2-Oxoglutaramate; N-Acetyl-L-aspartate; 2-Oxosuccinamate; 5-Phosphoribosylamine; N-(L-Arginino)succinate; N6-(1,2-Dicarboxyethyl)-AMP; (S)-1-Pyrroline-5-carboxylate; N-Acetylaspartylglutamate; beta-Citryl-L-glutamate; N-Acetylaspartylglutamylglutamate

[Related pathways]
- Glycolysis / Gluconeogenesis; Citrate cycle (TCA cycle); Arginine biosynthesis; Purine metabolism; Pyrimidine metabolism; Glycine, serine and threonine metabolism; Monobactam biosynthesis; Lysine biosynthesis; Arginine and proline metabolism; Histidine metabolism; beta-Alanine metabolism; Cyanoamino acid metabolism; D-Amino acid metabolism; Glutathione metabolism; Amino sugar and nucleotide sugar metabolism; Pyruvate metabolism; Glyoxylate and dicarboxylate metabolism; Butanoate metabolism; C5-Branched dibasic acid metabolism; Nicotinate and nicotinamide metabolism; Pantothenate and CoA biosynthesis; Porphyrin metabolism; Nitrogen metabolism
